A KEGG organism pathway
Organism: Gemella haemolysans (Prokaryotes > Bacteria > Bacilli > Gemella)
The steps and any description are KEGG's general ones. This genome's genes are matched to them by orthology.
Only part of this genome's gene assignments is listed here.

Reactions
- But-2-enoyl-[acyl-carrier protein] => Butyryl-[acp]. Butyryl-[acp] + NAD+ <=> But-2-enoyl-[acyl-carrier protein] + NADH + H+ (R04429, EC 1.3.1.9). Catalysed by enoyl-[acyl-carrier protein] reductase II: NCTC10459_00033.
- trans-Hex-2-enoyl-[acp] => Hexanoyl-[acp]. Hexanoyl-[acp] + NAD+ <=> trans-Hex-2-enoyl-[acp] + NADH + H+ (R04955, EC 1.3.1.9). Catalysed by enoyl-[acyl-carrier protein] reductase II: NCTC10459_00033.
- trans-Oct-2-enoyl-[acp] => Octanoyl-[acp]. Octanoyl-[acp] + NAD+ <=> trans-Oct-2-enoyl-[acp] + NADH + H+ (R04958, EC 1.3.1.9). Catalysed by enoyl-[acyl-carrier protein] reductase II: NCTC10459_00033.
- trans-Dec-2-enoyl-[acp] => Decanoyl-[acp]. Decanoyl-[acp] + NAD+ <=> trans-Dec-2-enoyl-[acp] + NADH + H+ (R04961, EC 1.3.1.9). Catalysed by enoyl-[acyl-carrier protein] reductase II: NCTC10459_00033.
- trans-Dodec-2-enoyl-[acp] => Dodecanoyl-[acyl-carrier protein]. Dodecanoyl-[acyl-carrier protein] + NAD+ <=> trans-Dodec-2-enoyl-[acp] + NADH + H+ (R04724, EC 1.3.1.9). Catalysed by enoyl-[acyl-carrier protein] reductase II: NCTC10459_00033.
- trans-Tetradec-2-enoyl-[acp] => Tetradecanoyl-[acp]. Tetradecanoyl-[acp] + NAD+ <=> trans-Tetradec-2-enoyl-[acp] + NADH + H+ (R04966, EC 1.3.1.9). Catalysed by enoyl-[acyl-carrier protein] reductase II: NCTC10459_00033.
- trans-Hexadec-2-enoyl-[acp] => Hexadecanoyl-[acp]. Hexadecanoyl-[acp] + NAD+ <=> trans-Hexadec-2-enoyl-[acp] + NADH + H+ (R04969, EC 1.3.1.9). Catalysed by enoyl-[acyl-carrier protein] reductase II: NCTC10459_00033.
- Hexanoyl-CoA => trans-Hex-2-enoyl-CoA. Hexanoyl-CoA + FAD <=> trans-Hex-2-enoyl-CoA + FADH2 (R04751, EC 1.3.8.1). Catalysed by butyryl-CoA dehydrogenase: caiA (NCTC10459_00681).
- 3-Oxohexanoyl-CoA <=> Butanoyl-CoA + Acetyl-CoA. Acetyl-CoA + Butanoyl-CoA <=> CoA + 3-Oxohexanoyl-CoA (R01177, EC 2.3.1.9). Catalysed by acetyl-CoA C-acetyltransferase: thlA (NCTC10459_01679).
- Butanoyl-CoA <=> Crotonoyl-CoA. Butanoyl-CoA + FAD <=> FADH2 + Crotonoyl-CoA (R01175, EC 1.3.8.1). Catalysed by butyryl-CoA dehydrogenase: caiA.
- Acetoacetyl-CoA <=> Acetyl-CoA. 2 Acetyl-CoA <=> CoA + Acetoacetyl-CoA (R00238, EC 2.3.1.9). Catalysed by acetyl-CoA C-acetyltransferase: thlA.
- (2E)-Octadecenoyl-[acp] => Octadecanoyl-[acyl-carrier protein]. (2E)-Octadecenoyl-[acp] + NADH + H+ <=> Octadecanoyl-[acyl-carrier protein] + NAD+ (R07765, EC 1.3.1.9). Catalysed by enoyl-[acyl-carrier protein] reductase II: NCTC10459_00033.

Name of this pathway: Fatty acid metabolism - Gemella haemolysans
KEGG pathway gha01212
Class: Pathway map
